PlantCoreMetabolism v1.3.0 (NAMlab/PlantEd): pentosephosphatepathway(non-oxidativebranch)
Organism: an organism or community that the file does not name
15 reactions.

1. 1TRANSKETO-RXN:Transketolase (1TRANSKETO_RXN_p_root), EC 2.2.1.1
   GAP + D-SEDOHEPTULOSE-7-P ⇌ XYLULOSE-5-PHOSPHATE + RIBOSE_5P  (plastid)

2. RIB5PISOM-RXN:Ribose 5-phosphate epimerase (RIB5PISOM_RXN_p_root), EC 5.3.1.6
   RIBOSE_5P ⇌ RIBULOSE-5P  (plastid)

3. RIBULP3EPIM-RXN:ribulose phosphate 3-epimerase (RIBULP3EPIM_RXN_p_root), EC 5.1.3.1
   RIBULOSE-5P ⇌ XYLULOSE-5-PHOSPHATE  (plastid)

4. 2TRANSKETO-RXN:Transketolase (2TRANSKETO_RXN_p_root), EC 2.2.1.1
   XYLULOSE-5-PHOSPHATE + ERYTHROSE-4P ⇌ FRUCTOSE-6P + GAP  (plastid)

5. TRANSALDOL-RXN:Transaldolase (TRANSALDOL_RXN_p_root), EC 2.2.1.2
   GAP + D-SEDOHEPTULOSE-7-P ⇌ ERYTHROSE-4P + FRUCTOSE-6P  (plastid)

6. 1TRANSKETO-RXN:Transketolase (1TRANSKETO_RXN_p_stem), EC 2.2.1.1
   D-SEDOHEPTULOSE-7-P + GAP ⇌ XYLULOSE-5-PHOSPHATE + RIBOSE_5P  (plastid)

7. RIB5PISOM-RXN:Ribose 5-phosphate epimerase (RIB5PISOM_RXN_p_stem), EC 5.3.1.6
   RIBOSE_5P ⇌ RIBULOSE-5P  (plastid)

8. RIBULP3EPIM-RXN:ribulose phosphate 3-epimerase (RIBULP3EPIM_RXN_p_stem), EC 5.1.3.1
   RIBULOSE-5P ⇌ XYLULOSE-5-PHOSPHATE  (plastid)

9. 2TRANSKETO-RXN:Transketolase (2TRANSKETO_RXN_p_stem), EC 2.2.1.1
   XYLULOSE-5-PHOSPHATE + ERYTHROSE-4P ⇌ FRUCTOSE-6P + GAP  (plastid)

10. TRANSALDOL-RXN:Transaldolase (TRANSALDOL_RXN_p_stem), EC 2.2.1.2
   GAP + D-SEDOHEPTULOSE-7-P ⇌ ERYTHROSE-4P + FRUCTOSE-6P  (plastid)

11. 1TRANSKETO-RXN:Transketolase (1TRANSKETO_RXN_p_leaf), EC 2.2.1.1
   D-SEDOHEPTULOSE-7-P + GAP ⇌ XYLULOSE-5-PHOSPHATE + RIBOSE_5P  (plastid)

12. RIB5PISOM-RXN:Ribose 5-phosphate epimerase (RIB5PISOM_RXN_p_leaf), EC 5.3.1.6
   RIBOSE_5P ⇌ RIBULOSE-5P  (plastid)

13. RIBULP3EPIM-RXN:ribulose phosphate 3-epimerase (RIBULP3EPIM_RXN_p_leaf), EC 5.1.3.1
   RIBULOSE-5P ⇌ XYLULOSE-5-PHOSPHATE  (plastid)

14. 2TRANSKETO-RXN:Transketolase (2TRANSKETO_RXN_p_leaf), EC 2.2.1.1
   XYLULOSE-5-PHOSPHATE + ERYTHROSE-4P ⇌ FRUCTOSE-6P + GAP  (plastid)

15. TRANSALDOL-RXN:Transaldolase (TRANSALDOL_RXN_p_leaf), EC 2.2.1.2
   GAP + D-SEDOHEPTULOSE-7-P ⇌ ERYTHROSE-4P + FRUCTOSE-6P  (plastid)